One subsystem of Gut microbiome atlas model msp_0868, a genome-scale metabolic model of Lachnospiraceae bacterium 2 1 46FAA (metagenomic species pangenome msp_0868): 15 reactions.
The model file names no subsystems; reactions are grouped by the subsystem or pathway that their identifiers have in BiGG, VMH, KEGG or MetaCyc, so a group may be only a fragment of its pathway.

1. beta-D-Glucoside glucohydrolase, EC 3.2.1.21
   H2O + CELB → 2 beta-D-Glucose  (cytosol)

2. 1,4-beta-D-Glucan glucohydrolase, EC 3.2.1.74, 3.2.1.21
   H2O + CELB → 2 D-Glucose  (cytosol)

3. Cellobiose:orthophosphate alpha-D-glucosyltransferase, EC 2.4.1.20
   Phosphate + H+ + CELB ⇌ D-Glucose + Glucose-1-phosphate  (cytosol)

4. Amylomaltase (maltotriose), EC 2.4.1.25
   Maltose + Amylotriose ⇌ D-Glucose + Maltotetraose  (cytosol)

5. Amylomaltase (maltotetraose), EC 2.4.1.25
   Maltose + Maltotetraose ⇌ D-Glucose + Maltopentaose  (cytosol)

6. Amylomaltase (maltopentaose), EC 2.4.1.25
   Maltose + Maltopentaose ⇌ D-Glucose + Maltohexaose  (cytosol)

7. ATP:alpha-D-glucose-1-phosphate adenyltransferase, EC 2.7.7.27
   ATP + Glucose-1-phosphate ⇌ PPi + ADPglucose  (cytosol)

8. 1,4-alpha-D-Glucan:orthophosphate alpha-D-glucosyltransferase, EC 2.4.1.1
   Phosphate + H+ + Starch ⇌ Glucose-1-phosphate + Amylose  (cytosol)

9. beta-D-Glucose 1-phosphate 1,6-phosphomutase, EC 5.4.2.6
   beta-D-Glucose 1-phosphate ⇌ beta-D-Glucose 6-phosphate  (cytosol)

10. Protein-N(pai)-phosphohistidine:sugar N(pai)-phosphotransferase, EC 2.7.1.69
   H+ + Sucrose + Protein N-pros-phosphohistidine → 6-Phosphosucrose + Protein histidine  (cytosol)

11. Dextrin 6-alpha-D-glucanohydrolase, EC 3.2.1.33
   H2O + Starch → D-Glucose + Amylose  (cytosol)

12. Cyclomaltodextrin dextrin-hydrolase (decyclizing), EC 3.2.1.54
   H2O + Cyclomaltodextrin → Maltodextrin  (cytosol)

13. D-Glucoside glucohydrolase, EC 3.2.1.21
   H2O + D-Glucoside → D-Glucose + ROH  (cytosol)

14. 1,4-alpha-D-Glucan maltohydrolase, EC 3.2.1.2
   Starch → 4 D-Glucose + Maltose  (cytosol)

15. alpha-D-Glucoside glucohydrolase, EC 3.2.1.20
   H2O + Maltose → 2 D-Glucose  (cytosol)

Subsystem: Starch and sucrose metabolism